Cardiolipin Biosynthesis CL(i-12:0/a-13:0/a-13:0/a-13:0)[rac] (SMP0589108)

Organism: Rattus norvegicus
Category: Metabolite Pathway / Metabolic
Propagated by homology from SMP0356513

Summary:
Cardiolipin (CL) is an important component of the inner mitochondrial membrane where it constitutes about 20% of the total lipid composition. It is essential for the optimal function of numerous enzymes that are involved in mitochondrial energy metabolism (Wikipedia). Cardiolipin biosynthesis occurs mainly in the mitochondria, but there also exists an alternative synthesis route for CDP-diacylglycerol that takes place in the endoplasmic reticulum. This second route may supplement this pathway. All membrane-localized enzymes are coloured dark green in the image. First, dihydroxyacetone phosphate (or glycerone phosphate) from glycolysis is used by the cytosolic enzyme glycerol-3-phosphate dehydrogenase [NAD(+)] to synthesize sn-glycerol 3-phosphate. Second, the mitochondrial outer membrane enzyme glycerol-3-phosphate acyltransferase esterifies an acyl-group to the sn-1 position of sn-glycerol 3-phosphate to form 1-acyl-sn-glycerol 3-phosphate (lysophosphatidic acid or LPA). Third, the enzyme 1-acyl-sn-glycerol-3-phosphate acyltransferase converts LPA into phosphatidic acid (PA or 1,2-diacyl-sn-glycerol 3-phosphate) by esterifying an acyl-group to the sn-2 position of the glycerol backbone. PA is then transferred to the inner mitochondrial membrane to continue cardiolipin synthesis. Fourth, magnesium-dependent phosphatidate cytidylyltransferase catalyzes the conversion of PA into CDP-diacylglycerol. Fifth, CDP-diacylglycerol--glycerol-3-phosphate 3-phosphatidyltransferase synthesizes phosphatidylglycerophosphate (PGP). Sixth, phosphatidylglycerophosphatase and protein-tyrosine phosphatase dephosphorylates PGP to form phosphatidylglycerol (PG). Last, cardiolipin synthase catalyzes the synthesis of cardiolipin by transferring a phosphatidyl group from a second CDP-diacylglycerol to PG. It requires a divalent metal cation cofactor.

References:
PMID 15057822, PMID 22673903, PMID 15489334, PMID 15632090